One subsystem of C_acetobutylicum (DriesClose/Validation-PaRMMoSaHN), a genome-scale metabolic model of an organism or community that the file does not name: 8 reactions and 1 gene.

reaction | equation | compartment | EC | gene rule | PMID
chitobiose N-acetylglucosaminohydrolase | H2O + Chitobiose → 2 N-Acetyl-D-glucosamine | cytosol | 3.2.1.52, 3.2.1.29, 3.2.1.30 | BCPNCO_01050 | -
beta-D-Galactosyl-1,4-beta-D-glucosylceramide N-acetylhexosaminohydrolase | H2O + GA2 → LacCer + N-Acetyl-D-chondrosamine | cytosol | 3.2.1.52, 3.2.1.29, 3.2.1.30 | BCPNCO_01050 | -
Trihexosylceramide N-acetylhexosaminohydrolase | H2O + Globoside → N-Acetyl-D-chondrosamine + Trihexosylceramide | cytosol | 3.2.1.52, 3.2.1.29, 3.2.1.30 | BCPNCO_01050 | -
N-Acetyl-D-galactosaminyl-(N-acetylneuraminyl)-D-galactosyl-D- glucosylceramide N-acetylhexosaminohydrolase | H2O + GM2 → N-Acetyl-D-chondrosamine + GM3 | cytosol | 3.2.1.52, 3.2.1.29, 3.2.1.30 | BCPNCO_01050 | -
chitobiose N-acetylglucosaminohydrolase | H2O + Chitobiose → 2 N-Acetyl-beta-D-glucosamine | cytosol | 3.2.1.52, 3.2.1.29, 3.2.1.30 | BCPNCO_01050 | -
beta-D-Galactosyl-1,4-beta-D-glucosylceramide N-acetylhexosaminohydrolase | H2O + GA2 → LacCer + N-Acetyl-beta-D-galactosamine | cytosol | 3.2.1.52, 3.2.1.29, 3.2.1.30 | BCPNCO_01050 | -
Trihexosylceramide N-acetylhexosaminohydrolase | H2O + Globoside → Trihexosylceramide + N-Acetyl-beta-D-galactosamine | cytosol | 3.2.1.52, 3.2.1.29, 3.2.1.30 | BCPNCO_01050 | -
N-Acetyl-D-galactosaminyl-(N-acetylneuraminyl)-D-galactosyl-D- glucosylceramide N-acetylhexosaminohydrolase | H2O + GM2 → GM3 + N-Acetyl-beta-D-galactosamine | cytosol | 3.2.1.52, 3.2.1.29, 3.2.1.30 | BCPNCO_01050 | -

Subsystem: chitin degradation II (Vibrio)